Tryptophan metabolism in Actinobacillus pleuropneumoniae serovar 13 str N273
Subsystem of AGORA2 Actinobacillus pleuropneumoniae serovar 13 str N273, a genome-scale metabolic model of Actinobacillus pleuropneumoniae serovar 13 str N273, version 2.01. It holds 16 reactions and 22 genes.

1. 5-Hydroxy-L-Tryptophan Decarboxy-Lyase, EC 4.1.1.28
   5-hydroxy-L-tryptophan + proton → Carbon dioxide + Serotonin  (cytosol)
   Genes: WP_005619892.1 or APPSER13_RS01770
   MetaNetX MNXR95078

2. 5-Hydroxykynurenamine Decarboxy-Lyase, EC 4.1.1.28
   5-hydroxykynurenine + proton → 5-Hydroxykynurenamine + Carbon dioxide  (cytosol)
   Genes: WP_005619892.1 or APPSER13_RS01770
   MetaNetX MNXR279

3. Acetyl Coenzyme A C-Acetyltransferase, EC 2.3.1.9
   2 Acetyl-CoA ⇌ Acetoacetyl-CoA + Coenzyme A  (cytosol)
   Genes: APPSER13_RS04755 or (WP_005617388.1 or APPSER13_RS04755)
   Rhea 21039; KEGG R00238; MetaNetX MNXR95194

4. anthranilate synthase, EC 4.1.3.27
   chorismate + L-glutamine → anthranilate + L-glutamate + proton + Pyruvate  (cytosol)
   Genes: 754262.3.1245_1.peg or 754262.3.1246_2.peg
   MetaNetX MNXR32743

5. anthranilate phosphoribosyltransferase, EC 2.4.2.18
   anthranilate + 5-Phospho-alpha-D-ribose 1-diphosphate → Diphosphate + N-(5-Phospho-D-ribosyl)anthranilate  (cytosol)
   Genes: 754262.3.1247_5.peg
   MetaNetX MNXR68365

6. phosphoribosylanthranilate isomerase, EC 5.3.1.24
   N-(5-Phospho-D-ribosyl)anthranilate ⇌ 1-(2-Carboxyphenylamino)-1-deoxy-D-ribulose 5-phosphate  (cytosol)
   Genes: 754262.3.941_9_6.peg
   MetaNetX MNXR4422

7. indole-3-glycerol-phosphate synthase, EC 4.1.1.48
   1-(2-Carboxyphenylamino)-1-deoxy-D-ribulose 5-phosphate + proton → C-(3-Indolyl)-glycerol 3-phosphate + Carbon dioxide + Water  (cytosol)
   Genes: 754262.3.941_9_6.peg
   MetaNetX MNXR3091

8. tryptophan synthase (indoleglycerol phosphate), EC 4.2.1.20
   C-(3-Indolyl)-glycerol 3-phosphate + L-serine → Glyceraldehyde 3-phosphate + Water + L-tryptophan  (cytosol)
   Genes: 754262.3.559_11.peg or 754262.3.560_10.peg
   MetaNetX MNXR7565

9. (1S,2R)-1-C-(indol-3-yl)glycerol 3-phosphate, EC 4.2.1.20
   C-(3-Indolyl)-glycerol 3-phosphate ⇌ Glyceraldehyde 3-phosphate + Indole  (cytosol)
   Genes: (APPSER13_RS02735 and APPSER13_RS02740) or APPSER13_RS10485
   MetaNetX MNXR9546

10. tryptophan synthase (indole), EC 4.2.1.122, 4.2.1.20
   Indole + L-serine → Water + L-tryptophan  (cytosol)
   Genes: (APPSER13_RS02740 and APPSER13_RS02735) or APPSER13_RS10485

11. L-Tryptophan Decarboxy-Lyase, EC 4.1.1.28
   proton + L-tryptophan → Carbon dioxide + Tryptamine  (cytosol)
   Genes: WP_005619892.1 or APPSER13_RS01770
   Rhea 30342; KEGG R00685; MetaNetX MNXR101250

12. anthranilate synthase 2, EC 4.1.3.27
   chorismate + Ammonium → anthranilate + Water + proton + Pyruvate  (cytosol)
   Genes: APPSER13_RS06140 and APPSER13_RS06135
   MetaNetX MNXR81688

13. 5-(2-Formylethyl)-4,6-dihydroxypicolinate: NADP+ Oxidoreductase
   5-(beta-Formylethyl)-4,6-dihydroxypicolinate + Water + Nicotinamide adenine dinucleotide phosphate ⇌ 5-(beta-Carboxyethyl)-4,6-dihydroxypicolinate + 2 proton + Nicotinamide adenine dinucleotide phosphate - reduced  (cytosol)
   Genes: WP_005617709.1 or WP_005603169.1 or APPSER13_RS00070 or APPSER13_RS06385

14. 5-(2-Formylethyl)-4,6-dihydroxypicolinate: NAD+ Oxidoreductase
   5-(beta-Formylethyl)-4,6-dihydroxypicolinate + Water + Nicotinamide adenine dinucleotide ⇌ 5-(beta-Carboxyethyl)-4,6-dihydroxypicolinate + 2 proton + Nicotinamide adenine dinucleotide - reduced  (cytosol)
   Genes: APPSER13_RS00070 or APPSER13_RS06385 or WP_005617709.1 or WP_005603169.1

15. Catalase, EC 1.11.1.6
   2 3-hydroxyanthranilate + 4 O2 → Cinnavalininate + 2 Hydrogen peroxide + 4 proton + 2 superoxide  (cytosol)
   Genes: APPSER13_RS05225 or WP_012478468.1
   KEGG R02670

16. Picolinic Acid Decarboxylase, EC 4.1.1.45
   cis,cis-2-amino-3-(3-oxoprop-1-enyl)but-2-enedioate + proton → 2-aminomuconate 6-semialdehyde(1-) + Carbon dioxide  (cytosol)
   Genes: WP_005617321.1
   Rhea 16560; KEGG R04323; MetaNetX MNXR102410